One subsystem of AGORA2 Enterococcus gallinarum EG2, a genome-scale metabolic model of Enterococcus gallinarum EG2, version 2.01: 60 reactions and 33 genes.

- 2,3-cyclic UMP(1-) + H2O => 3-UMP(2-) + H+ in the cytosol. 2,3-Cyclic UMP 3-nucleotidohydrolase (EC 3.1.4.16), encoded by g.2381.peg.1338.
- 2,3-Cyclic CMP + H2O => 3-cmp + H+ in the cytosol. 2,3-Cyclic CMP 3-nucleotidohydrolase (EC 3.1.4.16), encoded by g.2381.peg.1338.
- 2,3-Cyclic AMP + H2O => 3-AMP(2-) + H+ in the cytosol. 2,3-Cyclic AMP 3-nucleotidohydrolase (EC 3.1.4.16), encoded by g.2381.peg.1338.
- 2,3-Cyclic GMP + H2O => 3-GMP + H+ in the cytosol. 2,3-Cyclic GMP 3-nucleotidohydrolase (EC 3.1.4.16), encoded by g.2381.peg.1338.
- ATP + Deoxycytidine <=> ADP + dCMP + H+ in the cytosol. deoxycytidine kinase (EC 2.7.1.74), no gene assigned.
- ATP + dCMP <=> ADP + dCDP in the cytosol. Cytidylate Kinase (dCMP) (EC 2.7.4.13, 2.7.4.14, 2.7.4.25), encoded by g.2381.peg.724.
- AMP + dCTP <=> ADP + dCDP in the cytosol. adenylate kinase (dCTP), encoded by 565653.4.2006_17.peg.
- AMP + ATP <=> 2 ADP in the cytosol. Adenylate Kinase (EC 2.7.4.3), encoded by 565653.4.2006_17.peg.
- AMP + dTTP <=> ADP + dTDP in the cytosol. adenylate kinase (dTTP), encoded by 565653.4.2006_17.peg.
- AMP + GTP <=> ADP + GDP in the cytosol. Adentylate Kinase (GTP) (EC 2.7.4.10, 2.7.4.4), encoded by 565653.4.2006_17.peg.
- ATP => 3,5-cyclic AMP(1-) + Diphosphate in the cytosol. Adenylate Cyclase (EC 4.6.1.1), encoded by ((g.2381.peg.101)) or ((g.2381.peg.101)).
- 3,5-cyclic AMP(1-) + H2O => AMP + H+ in the cytosol. 3, 5-Cyclic-Nucleotide Phosphodiesterase (EC 3.1.4.17, 3.1.4.53), encoded by g.2381.peg.2449.
- Adenosine + ATP => ADP + AMP + H+ in the cytosol. Adenosine Kinase (EC 2.7.1.20, 2.7.1.74), encoded by g.2381.peg.2085.
- ADPribose + H2O => AMP + 2 H+ + alpha-D-Ribose 5-phosphate in the cytosol. ADPribose Diphosphatase (EC 3.6.1.13), encoded by g.2381.peg.1288.
- H2O + adenosine 3,5-bismonophosphate(4-) => AMP + phosphate in the cytosol. 3, 5-Bisphosphate Nucleotidase (EC 3.1.3.7, 3.1.3.97), no gene assigned.
- ATP + Ammonium + UTP => ADP + CTP + 2 H+ + phosphate in the cytosol. CTP Synthase (NH3) (EC 6.3.4.2), encoded by ((g.2381.peg.308)) or ((g.2381.peg.1655)).
- AMP + CTP <=> ADP + CDP in the cytosol. adenylate kinase (CTP), encoded by 565653.4.2006_17.peg.
- ATP + CMP <=> ADP + CDP in the cytosol. Cytidylate Kinase (CMP) (EC 2.7.4.14, 2.7.4.25), encoded by g.2381.peg.724.
- CDP + Reduced thioredoxin => dCDP + H2O + Oxidized thioredoxin in the cytosol. Ribonucleoside-Diphosphate Reductase (CDP) (EC 1.17.4.1), encoded by (g.2381.peg.579) and (g.2381.peg.114) and (g.2381.peg.293).
- CTP + Reduced thioredoxin => dCTP + H2O + Oxidized thioredoxin in the cytosol. ribonucleoside-triphosphate reductase (CTP) (EC 1.17.4.2), encoded by g.2381.peg.456.
- ATP + Cytidine => ADP + CMP + H+ in the cytosol. ATPcytidine 5-Phosphotransferase (EC 2.7.1.213, 2.7.1.48), encoded by g.2381.peg.1505.
- Cytidine + GTP => CMP + GDP + H+ in the cytosol. cytidine kinase (GTP) (EC 2.7.1.213, 2.7.1.48), encoded by g.2381.peg.1505.
- Cytidine + ITP(3-) => CMP + H+ + IDP(3-) in the cytosol. ITPcytidine 5-phosphotransferase (EC 2.7.4.14), encoded by g.2381.peg.724.
- Cytidine + UTP => CMP + H+ + UDP in the cytosol. UTPcytidine 5-phosphotransferase (EC 2.7.1.48), encoded by g.2381.peg.1505.
- 2-deoxyadenosine + H2O + H+ => Deoxyinosine + Ammonium in the cytosol. Deoxyadenosine Deaminase (EC 3.5.4.4), encoded by g.2381.peg.2788 or g.2381.peg.48.
- ATP + 2-deoxyadenosine => ADP + dAMP(2-) + H+ in the cytosol. Deoxyadenosine Kinase (EC 2.7.1.145, 2.7.1.74, 2.7.1.76), encoded by (g.2381.peg.2377 or g.2381.peg.1666) and (g.2381.peg.2377 or g.2381.peg.1666).
- ATP + dAMP(2-) <=> ADP + dADP in the cytosol. ATP:AMP Phosphotransferase Ec:2.7.4.11, encoded by g.2381.peg.1130.
- AMP + dATP <=> ADP + dADP in the cytosol. adenylate kinase (dATP), encoded by 565653.4.2006_17.peg.
- dATP + GMP <=> dADP + GDP in the cytosol. guanylate kinase (GMPdATP) (EC 2.7.4.8), encoded by g.2381.peg.1979.
- ATP + Deoxyuridine => ADP + dUMP + H+ in the cytosol. Deoxyuridine Kinase (ATP:Deoxyuridine) (EC 2.7.1.145, 2.7.1.21), encoded by g.2381.peg.1348.
- dUMP + 5,10-Methylenetetrahydrofolate => 7,8-Dihydrofolate + dTMP in the cytosol. Thymidylate Synthase (EC 2.1.1.45), encoded by 565653.4.1189_20.peg.
- ATP + dTMP => ADP + dTDP in the cytosol. DTMP Kinase (EC 2.7.4.12, 2.7.4.13, 2.7.4.9), encoded by g.2381.peg.12.
- ATP + dUMP <=> ADP + dUDP in the cytosol. ATP:dUMP Phosphotransferase (EC 3.2.1.18), encoded by g.2381.peg.1979.
- AMP + dUTP <=> ADP + dUDP in the cytosol. adenylate kinase (dUTP), encoded by 565653.4.2006_17.peg.
- Deoxyuridine + phosphate <=> 2-Deoxy-D-ribose 1-phosphate + uracil in the cytosol. Deoxyuridine Phosphorylase (EC 2.4.2.1, 2.4.2.2, 2.4.2.3, 2.4.2.4), encoded by ((g.2381.peg.1626 or g.2381.peg.1382)) or ((g.2381.peg.1283)).
- Guanosine + H2O => Guanine + D-ribose in the cytosol. Guanosine ribohydrolase (EC 3.2.2.1), encoded by g.2381.peg.2243.
- H2O + Inosine => Hypoxanthine + D-ribose in the cytosol. Inosine hydrolase (EC 3.2.2.8), encoded by g.2381.peg.2243.
- 3,5-cyclic GMP(1-) + H2O => GMP + H+ in the cytosol. 3, 5-Cyclic-Nucleotide Phosphodiesterase (EC 3.1.4.17, 3.1.4.35), encoded by g.2381.peg.2449.
- ATP + GMP <=> ADP + GDP in the cytosol. Guanylate Kinase (GMP:ATP) (EC 2.7.4.8), encoded by ((g.2381.peg.1979)) or ((g.2381.peg.1979)).
- GMP + 2 H+ + NADPH => IMP + NADP+ + Ammonium in the cytosol. GMP Reductase (EC 1.7.1.7), encoded by 565653.4.1403.peg.
- L-aspartate + GTP + IMP => N6-(1,2-Dicarboxyethyl)-AMP + GDP + 2 H+ + phosphate in the cytosol. Adenylosuccinate Synthase (EC 6.3.4.4), encoded by 565653.4.2816.peg.
- H2O + IMP + NAD+ => H+ + NADH + Xanthosine 5-phosphate in the cytosol. IMP Dehydrogenase (EC 1.1.1.205), encoded by 565653.4.1957_19.peg.
- ATP + L-glutamine + H2O + Xanthosine 5-phosphate => AMP + L-glutamate + GMP + 2 H+ + Diphosphate in the cytosol. GMP Synthase (EC 6.3.5.2), encoded by 565653.4.2785_17.peg.
- Adenosine + phosphate <=> Adenine + alpha-D-Ribose 1-phosphate in the cytosol. Purine-Nucleoside Phosphorylase (Adenosine) (EC 2.4.2.1), encoded by g.2381.peg.1626 or g.2381.peg.1382.
- phosphate + xanthosine <=> alpha-D-Ribose 1-phosphate + Xanthine in the cytosol. Purine-Nucleoside Phosphorylase (Xanthosine) (EC 2.4.2.-, 2.4.2.1), encoded by g.2381.peg.1626 or g.2381.peg.1382.
- ADP + Reduced thioredoxin => dADP + H2O + Oxidized thioredoxin in the cytosol. Ribonucleoside-Diphosphate Reductase (ADP) (EC 1.17.4.1), encoded by (g.2381.peg.579) and (g.2381.peg.114) and (g.2381.peg.293).
- GDP + Reduced thioredoxin => dGDP + H2O + Oxidized thioredoxin in the cytosol. Ribonucleoside-Diphosphate Reductase (GDP) (EC 1.17.4.1), encoded by (g.2381.peg.579) and (g.2381.peg.114) and (g.2381.peg.293).
- AMP + dGTP <=> ADP + dGDP in the cytosol. adenylate kinase (dGTP), encoded by 565653.4.2006_17.peg.
- ATP + dGMP <=> ADP + dGDP in the cytosol. Deoxyguanylate Kinase (dGMP:ATP) (EC 2.7.4.12, 2.7.4.13, 2.7.4.8), encoded by ((g.2381.peg.1979)) or ((g.2381.peg.1979)).
- Reduced thioredoxin + UDP => dUDP + H2O + Oxidized thioredoxin in the cytosol. Ribonucleoside-Diphosphate Reductase (UDP) (EC 1.17.4.1), encoded by (g.2381.peg.293) and (g.2381.peg.579) and (g.2381.peg.114).
- ATP + Reduced thioredoxin => dATP + H2O + Oxidized thioredoxin in the cytosol. ribonucleoside-triphosphate reductase (ATP) (EC 1.17.4.2), encoded by g.2381.peg.456.
- GTP + Reduced thioredoxin => dGTP + H2O + Oxidized thioredoxin in the cytosol. ribonucleoside-triphosphate reductase (GTP) (EC 1.17.4.2), encoded by g.2381.peg.456.
- dGTP + H2O => Deoxyguanosine + triphosphate(5-) in the cytosol. Nucleoside triphosphate tripolyhydrolase (EC 3.1.5.1), encoded by g.2381.peg.451.
- ATP + Deoxyguanosine => ADP + dGMP + H+ in the cytosol. ATP:Deoxyguanosine 5-Phosphotransferase (EC 2.7.1.113), encoded by ((g.2381.peg.1666 or g.2381.peg.2377) and (g.2381.peg.1666 or g.2381.peg.2377)) or ((g.2381.peg.2377 or g.2381.peg.1666)).
- AMP + triphosphate(5-) <=> ADP + Diphosphate in the cytosol. adenylate kinase (Inorganic triphosphate) (EC 2.7.4.3), encoded by g.2381.peg.1130.
- Reduced thioredoxin + UTP => dUTP + H2O + Oxidized thioredoxin in the cytosol. ribonucleoside-triphosphate reductase (UTP) (EC 1.17.4.2), encoded by g.2381.peg.456.
- ATP + Thymidine => ADP + dTMP + H+ in the cytosol. Thymidine Kinase (ATP:Thymidine) (EC 2.7.1.145, 2.7.1.21), encoded by g.2381.peg.1348.
- ATP + UMP <=> ADP + UDP in the cytosol. UMP Kinase (EC 2.7.4.14, 2.7.4.22, 2.7.4.4), encoded by 565653.4.peg.1124.
- AMP + UTP <=> ADP + UDP in the cytosol. Uridine triphosphate:AMP phosphotransferase (EC 2.7.4.10), encoded by 565653.4.2006_17.peg.
- H2O + xanthosine => D-ribose + Xanthine in the cytosol. Xanthosine hydrolase (EC 3.2.2.8), encoded by g.2381.peg.2243.

Genes: g.2381.peg.1338, 565653.4.2006_17.peg, g.2381.peg.1130, g.2381.peg.101, g.2381.peg.2085, g.2381.peg.1288, 565653.4.2816.peg, g.2381.peg.308, g.2381.peg.1655, g.2381.peg.1505, g.2381.peg.724, g.2381.peg.2788, g.2381.peg.48, g.2381.peg.2377, g.2381.peg.1666, g.2381.peg.1979, g.2381.peg.12, g.2381.peg.1348, g.2381.peg.1626, g.2381.peg.1382, g.2381.peg.1283, 565653.4.1403.peg, 565653.4.2785_17.peg, g.2381.peg.2243, 565653.4.1957_19.peg, g.2381.peg.451, g.2381.peg.2449, g.2381.peg.579, g.2381.peg.114, g.2381.peg.293, g.2381.peg.456, 565653.4.1189_20.peg, 565653.4.peg.1124

Subsystem: Nucleotide interconversion